One subsystem of Gut microbiome atlas model msp_0329, a genome-scale metabolic model of Clostridium butyricum (metagenomic species pangenome msp_0329): 10 reactions.
The model file names no subsystems; reactions are grouped by the subsystem or pathway that their identifiers have in BiGG, VMH, KEGG or MetaCyc, so a group may be only a fragment of its pathway.

1. GTP 7,8-8,9-dihydrolase (pyrophosphate-forming), EC 3.5.4.25
   3 H2O + GTP => PPi + Formate + H+ + 2,5-Diamino-6-(5'-phosphoribosylamino)-4-pyrimidineone  (cytosol)

2. 2,5-Diamino-6-hydroxy-4-(5-phosphoribosylamino)-pyrimidine, EC 3.5.4.26
   H2O + H+ + 2,5-Diamino-6-(5'-phosphoribosylamino)-4-pyrimidineone => NH3 + 5-Amino-6--5-phosphoribosylaminouracil  (cytosol)

3. 5-amino-6-(5-phosphoribitylamino)uracil:NADP+ 1'-oxidoreductase, EC 1.1.1.193
   NADPH + H+ + 5-Amino-6--5-phosphoribosylaminouracil => NADP + 5-Amino-6--5-phosphoribitylaminouracil  (cytosol)

4. pyrimidine phosphatase, EC 3.1.3.-
   H2O + 5-Amino-6--5-phosphoribitylaminouracil => Phosphate + H+ + 4--1-D-Ribitylamino-5-aminouracil  (cytosol)

5. 6,7-Dimethyl-8-(1-D-ribityl)lumazine:6,7-dimethyl-8-(1-D-ribityl), EC 2.5.1.9
   4--1-D-Ribitylamino-5-aminouracil + 3-4-dihydroxy-2-butanone4-phosphate <=> 2 H2O + Phosphate + H+ + 6-7-Dimethyl-8--1-D-ribityllumazine  (cytosol)

6. 6,7-Dimethyl-8-(1-D-ribityl)lumazine:6,7-dimethyl-8-(1-D-ribityl), EC 2.5.1.9
   2 6-7-Dimethyl-8--1-D-ribityllumazine => Riboflavin + 4--1-D-Ribitylamino-5-aminouracil  (cytosol)

7. ATP:riboflavin 5'-phosphotransferase, EC 2.7.1.26
   ATP + Riboflavin => ADP + FMN  (cytosol)

8. ATP:FMN adenylyltransferase, EC 2.7.7.2
   ATP + FMN => PPi + FAD  (cytosol)

9. Riboflavin-5-phosphate phosphohydrolase (acid optimum), EC 3.1.3.2
   H2O + FMN => Phosphate + H+ + Riboflavin  (cytosol)

10. 3,4-Dihydroxy-2-butanone 4-phosphate synthase, EC 4.1.99.12
   D-Ribulose5-phosphate => Formate + H+ + 3-4-dihydroxy-2-butanone4-phosphate  (cytosol)

Subsystem: Riboflavin metabolism